AGORA2 Streptococcus agalactiae ZQ0910: Purine synthesis
Organism: Streptococcus agalactiae ZQ0910
11 reactions and 10 genes.

reaction | equation | compartment | EC | gene rule | PMID
adenylsuccinate lyase | N6-(1,2-Dicarboxyethyl)-AMP <-> AMP + Fumarate | cytosol | 4.3.2.2 | (WP_000572890.1 or WY5_RS110860) or (WP_000572890.1 or WY5_RS110860) | -
adenylosuccinate lyase | (S)-2-[5-Amino-1-(5-phospho-D-ribosyl)imidazole-4-carboxamido]succinate <-> 5-Amino-1-(5-Phospho-D-ribosyl)imidazole-4-carboxamide + Fumarate | cytosol | 4.3.2.2 | (WY5_RS110860 or WP_000572890.1) or (WY5_RS110860 or WP_000572890.1) | -
Phosphoribosylaminoimidazolecarboxamide Formyltransferase | 10-Formyltetrahydrofolate + 5-Amino-1-(5-Phospho-D-ribosyl)imidazole-4-carboxamide <-> 5-Formamido-1-(5-phospho-D-ribosyl)imidazole-4-carboxamide + 5,6,7,8-Tetrahydrofolate | cytosol | 2.1.2.3 | 1156939.3.1961_12.peg | -
IMP Cyclohydrolase | H2O + IMP <-> 5-Formamido-1-(5-phospho-D-ribosyl)imidazole-4-carboxamide | cytosol | 2.1.2.3, 3.5.4.10 | 1156939.3.1961_12.peg | -
Glutamine Phosphoribosyldiphosphate Amidotransferase | L-glutamine + H2O + 5-Phospho-alpha-D-ribose 1-diphosphate -> L-glutamate + Diphosphate + 5-Phospho-beta-D-ribosylamine | cytosol | 2.4.2.14 | 1156939.3.1965.peg | -
phosphoribosylglycinamide synthetase | ATP + Glycine + 5-Phospho-beta-D-ribosylamine -> ADP + N1-(5-Phospho-D-ribosyl)glycinamide + H+ + phosphate | cytosol | 6.3.4.13 | 1156939.3.1948.peg | -
phosphoribosylglycinamide formyltransferase, irreversible | 10-Formyltetrahydrofolate + N1-(5-Phospho-D-ribosyl)glycinamide -> N2-Formyl-N1-(5-phospho-D-ribosyl)glycinamide + H+ + 5,6,7,8-Tetrahydrofolate | cytosol | 2.1.2.2 | 1156939.3.1963_3.peg | -
Phosphoribosylformylglycinamidine Synthase | ATP + N2-Formyl-N1-(5-phospho-D-ribosyl)glycinamide + L-glutamine + H2O -> ADP + 2-(Formamido)-N1-(5-phospho-D-ribosyl)acetamidine + L-glutamate + H+ + phosphate | cytosol | 6.3.5.3 | 1156939.3.1966_5_6.peg or 1156939.3.1966_5_6.peg | -
phosphoribosylaminoimidazole synthase | ATP + 2-(Formamido)-N1-(5-phospho-D-ribosyl)acetamidine -> ADP + 5-amino-1-(5-phospho-D-ribosyl)imidazole + 2 H+ + phosphate | cytosol | 6.3.3.1 | 1156939.3.1964_8.peg | -
Phosphoribosylaminoimidazole carboxylase | 5-amino-1-(5-phospho-D-ribosyl)imidazole + ATP + Bicarbonate -> 5-amino-1-(5-phospho-D-ribosyl)imidazole-4-carboxylate + ADP + H+ + phosphate | cytosol | 4.1.1.21 | 1156939.3.1946_15.peg | -
phosphoribosylaminoimidazolesuccinocarboxamide synthase | 5-amino-1-(5-phospho-D-ribosyl)imidazole-4-carboxylate + L-aspartate + ATP -> (S)-2-[5-Amino-1-(5-phospho-D-ribosyl)imidazole-4-carboxamido]succinate + ADP + H+ + phosphate | cytosol | 6.3.2.6 | 1156939.3.1967_10.peg | -